m9-EX_glcn_e:10.0-EX_tyr__L_e:15.0Context_Model (extrevaro/e-merlin): Cell Envelope Biosynthesis
Organism: Escherichia coli str. K-12 substr. MG1655
46 reactions and 31 genes.
The model file names no subsystems; reactions are grouped by the subsystem or pathway that their identifiers have in BiGG, VMH, KEGG or MetaCyc, so a group may be only a fragment of its pathway.

1. 3-hydroxyacyl-[acyl-carrier-protein] dehydratase (n-C10:0) (3HAD100), EC 2.3.1.-, 2.3.1.85, 2.3.1.86
   (R)-3-Hydroxydecanoyl-[acyl-carrier protein] → H2O + Trans-Dec-2-enoyl-[acyl-carrier protein]  (cytosol)
   Genes: fabZ or fabA

2. Trans-2-decenoyl-ACP isomerase (T2DECAI)
   Trans-Dec-2-enoyl-[acyl-carrier protein] ⇌ Cis-dec-3-enoyl-[acyl-carrier protein] (n-C10:1)  (cytosol)
   Genes: fabA

3. 3-hydroxyacyl-[acyl-carrier-protein] dehydratase (n-C12:0) (3HAD120), EC 2.3.1.-, 2.3.1.85, 2.3.1.86
   (R)-3-Hydroxydodecanoyl-[acyl-carrier protein] → H2O + Trans-Dodec-2-enoyl-[acyl-carrier protein]  (cytosol)
   Genes: fabZ or fabA

4. 3-hydroxyacyl-[acyl-carrier-protein] dehydratase (n-C12:1) (3HAD121), EC 4.2.1.61
   (R)-3-hydroxy-cis-dodec-5-enoyl-[acyl-carrier protein] → H2O + Trans-3-cis-5-dodecenoyl-[acyl-carrier protein]  (cytosol)
   Genes: fabZ or fabA

5. 3-hydroxyacyl-[acyl-carrier-protein] dehydratase (n-C14:1) (3HAD141), EC 4.2.1.61
   (R)-3-hydroxy-cis-myristol-7-eoyl-[acyl-carrier protein] → H2O + Trans-3-cis-7-myristoleoyl-[acyl-carrier protein]  (cytosol)
   Genes: fabZ or fabA

6. 3-hydroxyacyl-[acyl-carrier-protein] dehydratase (n-C16:0) (3HAD160), EC 2.3.1.-, 2.3.1.85, 2.3.1.86
   R-3-hydroxypalmitoyl-[acyl-carrier protein] → H2O + Trans-Hexadec-2-enoyl-[acyl-carrier protein]  (cytosol)
   Genes: fabZ or fabA

7. 3-hydroxyacyl-[acyl-carrier-protein] dehydratase (n-C16:1) (3HAD161), EC 4.2.1.61
   (R)-3-hydroxy-cis-palm-9-eoyl-[acyl-carrier protein] → H2O + Trans-3-cis-9-palmitoleoyl-[acyl-carrier protein]  (cytosol)
   Genes: fabZ or fabA

8. 3-hydroxyacyl-[acyl-carrier-protein] dehydratase (n-C18:0) (3HAD180), EC 2.3.1.-, 4.2.1.-, 4.2.1.61
   (R)-3-Hydroxyoctadecanoyl-[acyl-carrier protein] → H2O + Trans-octadec-2-enoyl-[acyl-carrier protein]  (cytosol)
   Genes: fabZ or fabA

9. 3-hydroxyacyl-[acyl-carrier-protein] dehydratase (n-C18:1) (3HAD181), EC 4.2.1.61
   (R)-3-hydroxy-cis-vacc-11-enoyl-[acyl-carrier protein] → H2O + Trans-3-cis-11-vacceoyl-[acyl-carrier protein]  (cytosol)
   Genes: fabZ or fabA

10. 3-hydroxyacyl-[acyl-carrier-protein] dehydratase (n-C4:0) (3HAD40), EC 4.2.1.58
   (3R)-3-Hydroxyacyl-[acyl-carrier protein] → But-2-enoyl-[acyl-carrier protein] + H2O  (cytosol)
   Genes: fabZ or fabA

11. 3-hydroxyacyl-[acyl-carrier-protein] dehydratase (n-C6:0) (3HAD60), EC 2.3.1.-, 2.3.1.85, 2.3.1.86
   (R)-3-Hydroxyhexanoyl-[acyl-carrier protein] → H2O + Trans-Hex-2-enoyl-[acyl-carrier protein]  (cytosol)
   Genes: fabZ or fabA

12. 3-hydroxyacyl-[acyl-carrier-protein] dehydratase (n-C8:0) (3HAD80), EC 2.3.1.-, 2.3.1.85, 2.3.1.86
   (R)-3-Hydroxyoctanoyl-[acyl-carrier protein] → H2O + Trans-Oct-2-enoyl-[acyl-carrier protein]  (cytosol)
   Genes: fabZ or fabA

13. D-alanine-D-alanine ligase (reversible) (ALAALAr), EC 6.3.2.4
   2 D-Alanine + ATP C10H12N5O13P3 ⇌ ADP C10H12N5O10P2 + D-Alanyl-D-alanine + H+ + Phosphate  (cytosol)
   Genes: ddlB or ddlA

14. UDP-N-acetylmuramoyl-L-alanyl-D-glutamyl-meso-2,6-diaminopimeloyl-D-alanyl-D-alanine synthetase (UGMDDS), EC 6.3.2.10
   D-Alanyl-D-alanine + ATP C10H12N5O13P3 + UDP-N-acetylmuramoyl-L-alanyl-D-gamma-glutamyl-meso-2,6-diaminopimelate → ADP C10H12N5O10P2 + H+ + Phosphate + UDP-N-acetylmuramoyl-L-alanyl-D-glutamyl-meso-2,6-diaminopimeloyl-D-alanyl-D-alanine  (cytosol)
   Genes: murF

15. Phospho-N-acetylmuramoyl-pentapeptide-transferase (meso-2,6-diaminopimelate) (PAPPT3), EC 2.7.8.13
   Undecaprenyl phosphate + UDP-N-acetylmuramoyl-L-alanyl-D-glutamyl-meso-2,6-diaminopimeloyl-D-alanyl-D-alanine → Undecaprenyl-diphospho-N-acetylmuramoyl-L-alanyl-D-glutamyl-meso-2,6-diaminopimeloyl-D-alanyl-D-alanine + UMP C9H11N2O9P  (cytosol)
   Genes: mraY

16. UDP-N-acetylglucosamine-N-acetylmuramyl-(pentapeptide)pyrophosphoryl-undecaprenol N-acetylglucosamine transferase (UAGPT3), EC 2.4.1.227
   UDP-N-acetyl-D-glucosamine + Undecaprenyl-diphospho-N-acetylmuramoyl-L-alanyl-D-glutamyl-meso-2,6-diaminopimeloyl-D-alanyl-D-alanine → H+ + Undecaprenyl-diphospho-N-acetylmuramoyl-(N-acetylglucosamine)-L-ala-D-glu-meso-2,6-diaminopimeloyl-D-ala-D-ala + UDP C9H11N2O12P2  (cytosol)
   Genes: murG

17. Fatty-acid-CoA thioesterase (dodecanoate) (FACOAE120), EC 3.1.2.2
   Dodecanoyl-CoA (n-C12:0CoA) + H2O → Dodecanoate (n-C12:0) + CoA + H+  (cytosol)
   Genes: tesB

18. Acyl-[acyl-carrier-protein] synthetase  (n-C12:0) (AACPS7), EC 6.2.1.
   Acyl carrier protein + ATP C10H12N5O13P3 + Dodecanoate (n-C12:0) → AMP C10H12N5O7P + Dodecanoyl-ACP (n-C12:0ACP) + Diphosphate  (cytosol)
   Genes: acpP and aas

19. 3-oxoacyl-[acyl-carrier-protein] synthase (n-C14:0) (3OAS140), EC 2.3.1.86
   Dodecanoyl-ACP (n-C12:0ACP) + Malonyl-[acyl-carrier protein] + H+ → Acyl carrier protein + 3-Oxotetradecanoyl-[acyl-carrier protein] + CO2  (cytosol)
   Genes: fabF or fabB

20. 3-oxoacyl-[acyl-carrier-protein] reductase (n-C14:0) (3OAR140), EC 1.1.1.100, 2.3.1.-, 2.3.1.85
   3-Oxotetradecanoyl-[acyl-carrier protein] + H+ + NADPH ⇌ (R)-3-Hydroxytetradecanoyl-[acyl-carrier protein] + NADP+  (cytosol)
   Genes: fabG

21. 3-hydroxyacyl-[acyl-carrier-protein] dehydratase (n-C14:0) (3HAD140), EC 2.3.1.-, 2.3.1.85, 2.3.1.86
   (R)-3-Hydroxytetradecanoyl-[acyl-carrier protein] → H2O + Trans-Tetradec-2-enoyl-[acyl-carrier protein]  (cytosol)
   Genes: fabZ or fabA

22. Acyl-[acyl-carrier-protein] synthetase (n-C14:0) (AACPS1), EC 6.2.1.20
   Acyl carrier protein + ATP C10H12N5O13P3 + Tetradecanoate (n-C14:0) → AMP C10H12N5O7P + Myristoyl-ACP (n-C14:0ACP) + Diphosphate  (cytosol)
   Genes: acpP and aas

23. Acyl-[acyl-carrier-protein] synthetase  (n-C16:0) (AACPS3), EC 6.2.1.20
   Acyl carrier protein + ATP C10H12N5O13P3 + Hexadecanoate (n-C16:0) → AMP C10H12N5O7P + Palmitoyl-ACP (n-C16:0ACP) + Diphosphate  (cytosol)
   Genes: acpP and aas

24. Acyl-[acyl-carrier-protein] synthetase  (n-C16:1) (AACPS4)
   Acyl carrier protein + ATP C10H12N5O13P3 + Hexadecenoate (n-C16:1) → AMP C10H12N5O7P + Cis-hexadec-9-enoyl-[acyl-carrier protein] (n-C16:1) + Diphosphate  (cytosol)
   Genes: acpP and aas

25. Acyl-[acyl-carrier-protein] synthetase  (n-C18:1) (AACPS5)
   Acyl carrier protein + ATP C10H12N5O13P3 + Octadecenoate (n-C18:1) → AMP C10H12N5O7P + Cis-octadec-11-enoyl-[acyl-carrier protein] (n-C18:1) + Diphosphate  (cytosol)
   Genes: acpP and aas

26. Fatty-acid-CoA thioesterase (tetradecanoate) (FACOAE140), EC 3.1.2.2
   H2O + Tetradecanoyl-CoA (n-C14:0CoA) → CoA + H+ + Tetradecanoate (n-C14:0)  (cytosol)
   Genes: tesB

27. Fatty-acid-CoA thioesterase (hexadecanoate) (FACOAE160), EC 3.1.2.2, 3.1.2.22
   H2O + Palmitoyl-CoA (n-C16:0CoA) → CoA + H+ + Hexadecanoate (n-C16:0)  (cytosol)
   Genes: tesB

28. Fatty-acid-CoA thioesterase (hexadecenoate) (FACOAE161)
   H2O + Hexadecenoyl-CoA (n-C16:1CoA) → CoA + H+ + Hexadecenoate (n-C16:1)  (cytosol)
   Genes: tesB

29. Fatty-acid-CoA thioesterase (octadecenoate) (FACOAE181)
   Octadecenoyl-CoA (n-C18:1CoA) + H2O → CoA + Octadecenoate (n-C18:1) + H+  (cytosol)
   Genes: tesB

30. Glucosamine-1-phosphate N-acetyltransferase (G1PACT), EC 2.3.1.157, 2.3.1.4
   Acetyl-CoA + D-Glucosamine 1-phosphate → N-Acetyl-D-glucosamine 1-phosphate + CoA + H+  (cytosol)
   Genes: glmU

31. UDP-N-acetylglucosamine diphosphorylase (UAGDP), EC 2.7.7.23
   N-Acetyl-D-glucosamine 1-phosphate + H+ + UTP C9H11N2O15P3 → Diphosphate + UDP-N-acetyl-D-glucosamine  (cytosol)
   Genes: glmU

32. UDP-N-acetylglucosamine 1-carboxyvinyltransferase (UAGCVT), EC 2.5.1.7
   Phosphoenolpyruvate + UDP-N-acetyl-D-glucosamine → Phosphate + UDP-N-acetyl-3-O-(1-carboxyvinyl)-D-glucosamine  (cytosol)
   Genes: murA

33. UDP-N-acetylenolpyruvoylglucosamine reductase (UAPGR), EC 1.3.1.98
   H+ + NADPH + UDP-N-acetyl-3-O-(1-carboxyvinyl)-D-glucosamine → NADP+ + UDP-N-acetylmuramate  (cytosol)
   Genes: murB

34. UDP-N-acetylmuramoyl-L-alanine synthetase (UAMAS), EC 6.3.2.8
   L-Alanine + ATP C10H12N5O13P3 + UDP-N-acetylmuramate → ADP C10H12N5O10P2 + H+ + Phosphate + UDP-N-acetylmuramoyl-L-alanine  (cytosol)
   Genes: murC

35. UDP-N-acetylmuramoyl-L-alanyl-D-glutamate synthetase (UAMAGS), EC 6.3.2.9
   ATP C10H12N5O13P3 + D-Glutamate + UDP-N-acetylmuramoyl-L-alanine → ADP C10H12N5O10P2 + H+ + Phosphate + UDP-N-acetylmuramoyl-L-alanyl-D-glutamate  (cytosol)
   Genes: murD

36. UDP-N-acetylmuramoyl-L-alanyl-D-glutamyl-meso-2,6-diaminopimelate synthetase (UAAGDS), EC 6.3.2.13
   Meso-2,6-Diaminoheptanedioate + ATP C10H12N5O13P3 + UDP-N-acetylmuramoyl-L-alanyl-D-glutamate → ADP C10H12N5O10P2 + H+ + Phosphate + UDP-N-acetylmuramoyl-L-alanyl-D-gamma-glutamyl-meso-2,6-diaminopimelate  (cytosol)
   Genes: murE

37. Fatty-acid-CoA thioesterase (octanoate) (FACOAE80)
   H2O + Octanoyl-CoA (n-C8:0CoA) → CoA + Octanoate (n-C8:0) + H+  (cytosol)
   Genes: tesB

38. Glucose-1-phosphate thymidylyltransferase (G1PTT), EC 2.7.7.24
   D-Glucose 1-phosphate + DTTP C10H13N2O14P3 + H+ → DTDPglucose + Diphosphate  (cytosol)
   Genes: rfbA or rffH

39. DTDPglucose 4,6-dehydratase (TDPGDH), EC 4.2.1.46
   DTDPglucose → DTDP-4-dehydro-6-deoxy-D-glucose + H2O  (cytosol)
   Genes: rfbB or rffG

40. DTDP-4-dehydrorhamnose 3,5-epimerase (TDPDRE), EC 5.1.3.13
   DTDP-4-dehydro-6-deoxy-D-glucose → DTDP-4-dehydro-6-deoxy-L-mannose  (cytosol)
   Genes: rfbC

41. DTDP-4-dehydrorhamnose reductase (TDPDRR), EC 1.1.1.133
   DTDP-4-dehydro-6-deoxy-L-mannose + H+ + NADPH → DTDP-L-rhamnose + NADP+  (cytosol)
   Genes: rfbD

42. UTP-glucose-1-phosphate uridylyltransferase (irreversible) (GALUi), EC 2.7.7.64, 2.7.7.9
   D-Glucose 1-phosphate + H+ + UTP C9H11N2O15P3 → Diphosphate + UDPglucose  (cytosol)
   Genes: galU

43. Glutamate racemase (GLUR), EC 5.1.1.3
   D-Glutamate ⇌ L-Glutamate  (cytosol)
   Genes: murI

44. Phosphoglucosamine mutase (PGAMT), EC 5.4.2.10
   D-Glucosamine 1-phosphate ⇌ D-Glucosamine 6-phosphate  (cytosol)
   Genes: glmM

45. Undecaprenyl-diphosphatase (UDCPDP)
   H2O + Undecaprenyl diphosphate → H+ + Phosphate + Undecaprenyl phosphate  (cytosol)
   Genes: ybjG or pgpB or bacA

46. Undecaprenyl-diphosphatase (periplasm) (UDCPDPpp)
   H2O + Undecaprenyl diphosphate → H+ + Phosphate + Undecaprenyl phosphate  (periplasm)
   Genes: ybjG or pgpB or bacA